Pantothenate and CoA biosynthesis - Sinorhizobium fredii NGR234
KEGG pathway rhi00770
Organism: Sinorhizobium fredii NGR234 (Prokaryotes > Bacteria > Alphaproteobacteria > Sinorhizobium)
Genes are placed on KEGG's reference pathway by orthology. The organism may not use every step.
Class: Metabolism > Metabolism of cofactors and vitamins

[Coenzyme A biosynthesis, pantothenate => CoA (module M00120, complete in this genome)]
1. Pantothenate => D-4'-Phosphopantothenate. ATP + Pantothenate <=> ADP + D-4'-Phosphopantothenate (R03018, EC 2.7.1.33). Catalysed by type I pantothenate kinase: coaA (NGR_c33980).
2. D-4'-Phosphopantothenate => (R)-4'-Phosphopantothenoyl-L-cysteine. CTP + D-4'-Phosphopantothenate + L-Cysteine <=> CMP + Diphosphate + (R)-4'-Phosphopantothenoyl-L-cysteine (R04231, EC 6.3.2.5). Catalysed by phosphopantothenoylcysteine decarboxylase / phosphopantothenate---cysteine ligase: NGR_c37070.
3. (R)-4'-Phosphopantothenoyl-L-cysteine => Pantetheine 4'-phosphate. (R)-4'-Phosphopantothenoyl-L-cysteine <=> Pantetheine 4'-phosphate + CO2 (R03269, EC 4.1.1.36). Catalysed by phosphopantothenoylcysteine decarboxylase / phosphopantothenate---cysteine ligase: NGR_c37070.
4. Pantetheine 4'-phosphate <=> Dephospho-CoA. ATP + Pantetheine 4'-phosphate <=> Diphosphate + Dephospho-CoA (R03035, EC 2.7.7.3). Catalysed by pantetheine-phosphate adenylyltransferase: coaD (NGR_c15810).
5. Dephospho-CoA => CoA. ATP + Dephospho-CoA <=> ADP + CoA (R00130, EC 2.7.1.24). Catalysed by dephospho-CoA kinase: coaE (NGR_c33530).

[Pyrimidine degradation, uracil => beta-alanine, thymine => 3-aminoisobutanoate (module M00046, complete in this genome)]
1. Uracil <=> 5,6-Dihydrouracil. 5,6-Dihydrouracil + NAD+ <=> Uracil + NADH + H+ (R00977, EC 1.3.1.1). Catalysed by dihydropyrimidine dehydrogenase (NAD+) subunit PreT: gltB2 (NGR_c24760); dihydropyrimidine dehydrogenase (NAD+) subunit PreA: NGR_c24770.
2. 5,6-Dihydrouracil => 3-Ureidopropionate. 5,6-Dihydrouracil + H2O <=> 3-Ureidopropionate (R02269, EC 3.5.2.2). Catalysed by dihydropyrimidinase: dht (NGR_c24840).
3. 3-Ureidopropionate => beta-Alanine. 3-Ureidopropionate + H2O <=> beta-Alanine + CO2 + Ammonia (R00905, EC 3.5.1.6). Catalysed by beta-ureidopropionase / N-carbamoyl-L-amino-acid hydrolase: amaB (NGR_c24830).
4. New starting compound: Thymine => (R)-5,6-Dihydrothymine. (R)-5,6-Dihydrothymine + NAD+ <=> Thymine + NADH + H+ (R11026, EC 1.3.1.1). Catalysed by dihydropyrimidine dehydrogenase (NAD+) subunit PreT: gltB2; dihydropyrimidine dehydrogenase (NAD+) subunit PreA: NGR_c24770.
5. (R)-5,6-Dihydrothymine => (R)-3-Ureidoisobutyrate. (R)-5,6-Dihydrothymine + H2O <=> (R)-3-Ureidoisobutyrate (R03055, EC 3.5.2.2). Catalysed by dihydropyrimidinase: dht.
6. (R)-3-Ureidoisobutyrate => (R)-3-Amino-2-methylpropanoate. (R)-3-Ureidoisobutyrate + H2O <=> (R)-3-Amino-2-methylpropanoate + CO2 + Ammonia (R04666, EC 3.5.1.6). Catalysed by beta-ureidopropionase / N-carbamoyl-L-amino-acid hydrolase: amaB.

[Pantothenate biosynthesis, valine/L-aspartate => pantothenate (module M00119, partly present)]
1. L-Valine <=> 3-Methyl-2-oxobutanoic acid. L-Valine + 2-Oxoglutarate <=> 3-Methyl-2-oxobutanoic acid + L-Glutamate (R01214, EC 2.6.1.42). Catalysed by branched-chain amino acid aminotransferase: NGR_c07270, ilvE (NGR_c35490).
2. 3-Methyl-2-oxobutanoic acid => 2-Dehydropantoate. 5,10-Methylenetetrahydrofolate + 3-Methyl-2-oxobutanoic acid + H2O <=> Tetrahydrofolate + 2-Dehydropantoate (R01226, EC 2.1.2.11). Catalysed by 3-methyl-2-oxobutanoate hydroxymethyltransferase: panB (NGR_c20940), NGR_b17080.
3. 2-Dehydropantoate <=> (R)-Pantoate. Reaction R02472. No gene is listed for this step.
4. New starting compound: L-Aspartate => beta-Alanine. L-Aspartate <=> beta-Alanine + CO2 (R00489, EC 4.1.1.11). Catalysed by aspartate 1-decarboxylase: panD (NGR_b12520).
5. (R)-Pantoate + beta-Alanine => Pantothenate. ATP + (R)-Pantoate + beta-Alanine <=> AMP + Diphosphate + Pantothenate (R02473, EC 6.3.2.1). Catalysed by pantoate--beta-alanine ligase: panC (NGR_c20950).

[Further reactions]
3-Aminopropanal => beta-Alanine. 3-Aminopropanal + NAD+ + H2O <=> beta-Alanine + NADH + H+ (R00904, EC 1.2.1.3). Catalysed by aldehyde dehydrogenase (NAD+): NGR_b12880, NGR_b06430, NGR_b06360, NGR_b06980, NGR_c25410.
Pantetheine 4'-phosphate <=> Dephospho-CoA. Dephospho-CoA + H2O <=> Pantetheine 4'-phosphate + AMP (R03036, EC 3.6.1.9). Catalysed by nucleoside triphosphate diphosphatase: NGR_c13030.
CoA + Apo-[acyl-carrier protein] => Acyl-carrier protein + Adenosine 3',5'-bisphosphate. CoA + Apo-[acyl-carrier protein] <=> Adenosine 3',5'-bisphosphate + Acyl-carrier protein (R01625, EC 2.7.8.7). Catalysed by holo-[acyl-carrier protein] synthase: NGR_c08270.
Pyruvate => (S)-2-Acetolactate. (S)-2-Acetolactate + CO2 <=> 2 Pyruvate (R00226, EC 2.2.1.6). Catalysed by acetolactate synthase I/II/III large subunit: ilvI (NGR_c20170), ilvG (NGR_c21360), NGR_c01990, NGR_b03050, NGR_b16080, atrC (NGR_b10620); acetolactate synthase I/III small subunit: ilvH (NGR_c20160).
(S)-2-Acetolactate => (R)-2,3-Dihydroxy-3-methylbutanoate. (R)-2,3-Dihydroxy-3-methylbutanoate + NADP+ <=> (S)-2-Acetolactate + NADPH + H+ (R04439, EC 1.1.1.86). Catalysed by ketol-acid reductoisomerase: ilvC (NGR_c19760).
(R)-2,3-Dihydroxy-3-methylbutanoate => 3-Methyl-2-oxobutanoic acid. (R)-2,3-Dihydroxy-3-methylbutanoate <=> 3-Methyl-2-oxobutanoic acid + H2O (R04441, EC 4.2.1.9). Catalysed by dihydroxy-acid dehydratase: ilvD1 (NGR_c28820).
Pantetheine => Pantetheine 4'-phosphate. ATP + Pantetheine <=> ADP + Pantetheine 4'-phosphate (R02971, EC 2.7.1.33). Catalysed by type I pantothenate kinase: coaA.
N-((R)-Pantothenoyl)-L-cysteine => (R)-4'-Phosphopantothenoyl-L-cysteine. ATP + N-((R)-Pantothenoyl)-L-cysteine <=> ADP + (R)-4'-Phosphopantothenoyl-L-cysteine (R04391, EC 2.7.1.33). Catalysed by type I pantothenate kinase: coaA.

[Modules complete in this genome]
Valine/isoleucine biosynthesis, pyruvate => valine / 2-oxobutanoate => isoleucine (M00019)
Pyrimidine degradation, uracil => beta-alanine, thymine => 3-aminoisobutanoate (M00046)
Coenzyme A biosynthesis, pantothenate => CoA (M00120)
